G_beta-Alanine metabolism in an organism or community that the file does not name
Subsystem of nies144 (asaldivar93/haematococcus_lacustris), a genome-scale metabolic model of an organism or community that the file does not name. It holds 6 reactions and 2 genes.

- beta-Aminopropion aldehyde + H2O + NAD+ → beta-Alanine + 2 H+ + NADH in the chloroplast. 3-aminopropanal:NAD+ oxidoreductase, encoded by GFH17573.1 or GFH17573.1.
- 5-Methylthioadenosine + H+ + Spermine ⇌ S-Adenosylmethioninamine + Spermidine in the chloroplast. S-adenosylmethioninamine:spermidine 3-aminopropyltransferase (EC 2.5.1.16, 2.5.1.22), no gene assigned.
- H2O + O2 + Spermidine → 1,3-Diaminopropane + 4-Aminobutanal + Hydrogen peroxide in the chloroplast. spermidine dehydrogenase, no gene assigned.
- Anserine + H2O → beta-Alanine + N(pai)-Methyl-L-histidine in the cytoplasm. beta-Alanine dipeptidase (EC 3.4.13.20, 3.4.13.5), no gene assigned.
- L-Carnosine + H2O → beta-Alanine + L-Histidine in the chloroplast. Histidine dipeptidase, no gene assigned.
- FAD + Propanoyl-CoA ⇌ FADH2 + Propenoyl-CoA in the mitochondrion. Propanoyl-CoA:(acceptor) 2,3-oxidoreductase (EC 1.3.8.7), encoded by GFH29613.1.